Nucleotide Salvage Pathway in an organism or community that the file does not name
Subsystem of SRR9222086.asm1 (Gibbons-Lab/2021_microbiome_course_data), a genome-scale metabolic model of an organism or community that the file does not name. It holds 86 reactions and 42 genes.
The model file names no subsystems; reactions are grouped by the subsystem or pathway that their identifiers have in BiGG, VMH, KEGG or MetaCyc, so a group may be only a fragment of its pathway.

reaction | equation | compartment | EC | gene rule | PMID
3'-nucleotidase (CMP) (periplasm) | 3 CMP + H2O => Cytidine + Phosphate | periplasm | 3.1.3.6 | k141_2_23 | -
3'-nucleotidase (AMP) (periplasm) | 3 AMP + H2O => Adenosine + Phosphate | periplasm | 3.1.3.6 | k141_2_23 | -
Adenine deaminase | Adenine + H2O + H+ => Hypoxanthine + Ammonium | cytosol | 3.5.4.2 | k141_157_5 | -
Hypoxanthine phosphoribosyltransferase (Hypoxanthine) | Hypoxanthine + 5-Phospho-alpha-D-ribose 1-diphosphate => IMP + Diphosphate | cytosol | 2.4.2.8 | k141_2_2 | -
5'-nucleotidase (IMP) | H2O + IMP => Inosine + Phosphate | cytosol | 3.1.3.5, 3.1.3.99 | k141_2_23 | -
Purine-nucleoside phosphorylase (Deoxyinosine) | Deoxyinosine + Phosphate <=> 2-Deoxy-D-ribose 1-phosphate + Hypoxanthine | cytosol | 2.4.2.1, 2.4.2.4 | - | -
Adenylate kinase | AMP + ATP <=> 2 ADP | cytosol | 2.7.4.3 | k141_37_15 | -
Adentylate kinase (GTP) | AMP + GTP <=> ADP + GDP | cytosol | 2.7.4.10, 2.7.4.4 | k141_37_15 | -
Adenylate cyclase | ATP => CAMP + Diphosphate | cytosol | 4.6.1.1 | k141_133_14 | -
3',5'-cyclic-nucleotide phosphodiesterase | CAMP + H2O => AMP + H+ | cytosol | 3.1.4.17, 3.1.4.53 | - | -
ADPribose diphosphatase | ADPribose + H2O => AMP + 2 H+ + Alpha-D-Ribose 5-phosphate | cytosol | 3.6.1.13 | k141_228_18 or k141_229_89 or k141_4_7 | -
Adenine phosphoribosyltransferase | Adenine + 5-Phospho-alpha-D-ribose 1-diphosphate => AMP + Diphosphate | cytosol | 2.4.2.7, 2.4.2.8 | k141_228_9 or k141_2_2 or k141_59_7 | -
Ap4A synthetase | 2 ATP + H+ => P1,P4-Bis(5'-adenosyl) tetraphosphate + Diphosphate | cytosol | 2.7.7 | k141_229_24 | -
Ap4A hydrolase | P1,P4-Bis(5'-adenosyl) tetraphosphate + H2O => 2 ADP + 2 H+ | cytosol | 3.6.1.41 | k141_40_106 | -
ATP amine hydrolysis (spontaneous) | ATP + H2O + H+ => ITP + Ammonium | cytosol | 3.5.4.17, 3.5.4.18 | none (spontaneous) | -
Adentylate kinase (ITP) | AMP + ITP <=> ADP + IDP | cytosol | - | k141_37_15 | -
Nucleoside-triphosphatase (ITP) | H2O + ITP => H+ + IDP + Phosphate | cytosol | 3.6.1.5 | k141_237_3 | -
Nucleoside triphosphate pyrophosphorylase (itp) | H2O + ITP => H+ + IMP + Diphosphate | cytosol | 3.6.1.-, 3.6.1.8, 3.6.1.9 | k141_72_16 | -
Cytosine deaminase | Cytosine + H2O + H+ => Ammonium + Uracil | cytosol | 3.5.4.1 | k141_72_8 | -
Uracil phosphoribosyltransferase | 5-Phospho-alpha-D-ribose 1-diphosphate + Uracil => Diphosphate + UMP | cytosol | 2.4.2.9 | k141_198_71 | -
5'-nucleotidase (UMP) | H2O + UMP => Phosphate + Uridine | cytosol | 3.1.3.5 | k141_2_23 or k141_34_9 | -
UMP kinase | ATP + UMP <=> ADP + UDP | cytosol | 2.7.4.14, 2.7.4.22, 2.7.4.4 | k141_198_126 or k141_216_37 or k141_74_35 or (k141_216_37 and k141_74_35) | -
Cytidylate kinase (CMP) | ATP + CMP <=> ADP + CDP | cytosol | 2.7.4.14, 2.7.4.25 | k141_198_126 or k141_216_37 | -
Nucleoside-diphosphate kinase (ATP:CDP) | ATP + CDP <=> ADP + CTP | cytosol | 2.7.4.6 | k141_2_17 or k141_37_15 | -
Nucleoside-triphosphatase (CTP) | CTP + H2O => CDP + H+ + Phosphate | cytosol | 3.6.1.15, 3.6.1.5 | k141_237_3 or k141_72_15 | -
Ribonucleoside-diphosphate reductase (CDP) | CDP + Reduced thioredoxin => DCDP + H2O + Oxidized thioredoxin | cytosol | 1.17.4.1 | k141_33_5 or k141_85_5 or k141_85_6 or (k141_33_5 and k141_85_6) | -
Cytidylate kinase (dCMP) | ATP + DCMP <=> ADP + DCDP | cytosol | 2.7.4.13, 2.7.4.14, 2.7.4.25 | k141_216_37 | -
Nucleoside-diphosphate kinase (ATP:dCDP) | ATP + DCDP <=> ADP + DCTP | cytosol | 2.7.4.6 | k141_2_17 or k141_37_15 | -
Nucleoside triphosphate pyrophosphorylase (dctp) | DCTP + H2O => DCMP + H+ + Diphosphate | cytosol | 3.6.1.12, 3.6.1.65, 3.6.1.9 | k141_229_89 or k141_4_7 | -
5'-nucleotidase (dCMP) | DCMP + H2O => Deoxycytidine + Phosphate | cytosol | 3.1.3.5, 3.1.3.89 | k141_2_23 or k141_34_9 | -
Nucleoside triphosphate pyrophosphorylase (ctp) | CTP + H2O => CMP + H+ + Diphosphate | cytosol | 3.6.1.65, 3.6.1.8, 3.6.1.9 | k141_229_89 or k141_4_7 | -
Ribonucleoside triphosphate reductase  CTP | CTP + Reduced thioredoxin => DCTP + H2O + Oxidized thioredoxin | cytosol | 1.17.4.2 | k141_16_2 or k141_33_5 | -
Ribonucleoside-triphosphate reductase (CTP) (flavodoxin) | CTP + Flavodoxin (reduced) - obsolete => DCTP + Flavodoxin (oxidized) - obsolete + H2O | cytosol | - | k141_7_34 | -
GTP diphosphohydrolase | GTP + 2 H2O => GMP + 2 H+ + 2 Phosphate | cytosol | 3.6.1.5 | k141_33_15 | -
Guanylate kinase (GMP:ATP) | ATP + GMP <=> ADP + GDP | cytosol | 2.7.4.8 | k141_33_17 | -
5'-nucleotidase (GMP) | GMP + H2O => Guanosine + Phosphate | cytosol | 3.1.3.5 | k141_2_23 or k141_34_9 | -
GTP amine hydrolysis (spontaneous) | GTP + H2O + H+ => Ammonium + XTP | cytosol | - | none (spontaneous) | -
Nucleoside triphosphate pyrophosphorylase (xtp) | H2O + XTP => H+ + Diphosphate + Xanthosine 5'-phosphate | cytosol | 3.6.1.-, 3.6.1.66 | k141_72_16 | -
5'-nucleotidase (XMP) | H2O + Xanthosine 5'-phosphate => Phosphate + Xanthosine | cytosol | 3.1.3.5 | k141_2_23 or k141_34_9 | -
Xanthosine hydrolase | H2O + Xanthosine => D-Ribose + Xanthine | cytosol | 3.2.2.1 | - | -
Xanthine phosphoribosyltransferase | 5-Phospho-alpha-D-ribose 1-diphosphate + Xanthine => Diphosphate + Xanthosine 5'-phosphate | cytosol | 2.4.2.22, 2.4.2.8 | k141_2_2 | -
Guanine deaminase | Guanine + H2O + H+ => Ammonium + Xanthine | cytosol | 3.5.4.3 | k141_216_29 or k141_72_8 | -
Guanine phosphoribosyltransferase | Guanine + 5-Phospho-alpha-D-ribose 1-diphosphate => GMP + Diphosphate | cytosol | 2.4.2.22, 2.4.2.7, 2.4.2.8 | k141_228_9 or k141_2_2 | -
Nucleoside-diphosphate kinase (ATP:GDP) | ATP + GDP <=> ADP + GTP | cytosol | 2.7.4.6 | k141_2_17 or k141_37_15 | -
Nucleoside-diphosphate kinase (ATP:UDP) | ATP + UDP <=> ADP + UTP | cytosol | 2.7.4.6 | k141_2_17 or k141_37_15 | -
Nucleoside triphosphate pyrophosphorylase (utp) | H2O + UTP => H+ + Diphosphate + UMP | cytosol | 3.6.1.8, 3.6.1.9 | k141_198_42 | -
Ribonucleoside triphosphate reductase  UTP | Reduced thioredoxin + UTP => DUTP + H2O + Oxidized thioredoxin | cytosol | 1.17.4.2 | k141_16_2 or k141_33_5 | -
DUTP diphosphatase | DUTP + H2O => DUMP + H+ + Diphosphate | cytosol | 3.6.1.-, 3.6.1.23, 3.6.1.9 | k141_229_89 or k141_37_25 | -
5'-nucleotidase (dUMP) | DUMP + H2O => Deoxyuridine + Phosphate | cytosol | 3.1.3.5, 3.1.3.89 | k141_2_23 or k141_34_9 | -
Thymidylate synthase | DUMP + 5,10-Methylenetetrahydrofolate => 7,8-Dihydrofolate + DTMP | cytosol | 2.1.1.45 | k141_224_8 | -
DTMP kinase | ATP + DTMP <=> ADP + DTDP | cytosol | 2.7.4.12, 2.7.4.13, 2.7.4.9 | k141_188_5 | -
Nucleoside-diphosphate kinase (ATP:dTDP) | ATP + DTDP <=> ADP + DTTP | cytosol | 2.7.4.6 | k141_2_17 or k141_37_15 | -
Nucleoside triphosphate pyrophosphorylase (dttp) | DTTP + H2O => DTMP + H+ + Diphosphate | cytosol | 3.6.1.19, 3.6.1.9 | k141_198_42 or k141_229_89 | -
5'-nucleotidase (dTMP) | DTMP + H2O => Phosphate + Thymidine | cytosol | 3.1.3.35, 3.1.3.5, 3.1.3.89 | k141_2_23 or k141_34_9 | -
Thymidine kinase (ATP:thymidine) | ATP + Thymidine => ADP + DTMP + H+ | cytosol | 2.7.1.145, 2.7.1.21 | k141_188_5 | -
Uridylate kinase (dUMP) | ATP + DUMP <=> ADP + DUDP | cytosol | 2.7.4.13, 2.7.4.4, 2.7.4.9 | k141_188_5 or k141_216_37 or k141_74_35 | -
Nucleoside-diphosphate kinase (ATP:dUDP) | ATP + DUDP <=> ADP + DUTP | cytosol | 2.7.4.6 | k141_2_17 or k141_37_15 | -
Ribonucleoside-triphosphate reductase (UTP) (flavodoxin) | Flavodoxin (reduced) - obsolete + UTP => DUTP + Flavodoxin (oxidized) - obsolete + H2O | cytosol | - | k141_7_34 | -
Nicotinate-nucleotide adenylyltransferase | ATP + H+ + Nicotinate D-ribonucleotide <=> Deamino-NAD+ + Diphosphate | cytosol | 2.7.7.1, 2.7.7.18 | k141_198_50 | -
5'-nucleotidase (CMP) | CMP + H2O => Cytidine + Phosphate | cytosol | 3.1.3.5, 3.1.3.91 | k141_2_23 or k141_34_9 | -
5'-nucleotidase (AMP) | AMP + H2O => Adenosine + Phosphate | cytosol | 3.1.3.5 | k141_2_23 or k141_34_9 | -
Adenosine deaminase | Adenosine + H2O + H+ => Inosine + Ammonium | cytosol | 3.5.4.4 | k141_157_5 or k141_72_8 | -
Adenosine kinase | Adenosine + ATP => ADP + AMP + H+ | cytosol | 2.7.1.20, 2.7.1.74 | k141_37_15 | -
Nucleoside-triphosphatase (GTP) | GTP + H2O => GDP + H+ + Phosphate | cytosol | 3.6.1.15, 3.6.1.5, 3.6.5.1, 3.6.5.2, 3.6.5.3, 3.6.5.4, 3.6.5.5, 3.6.5.6 | k141_164_12 or k141_235_24 or k141_237_3 or k141_2_8 or k141_47_124 or k141_47_32 or (k141_148_1 and k141_164_12) | -
Nucleoside triphosphate pyrophosphorylase (gtp) | GTP + H2O => GMP + H+ + Diphosphate | cytosol | 3.6.1.-, 3.6.1.8, 3.6.1.9 | k141_229_89 or k141_4_7 | -
Nucleoside triphosphate tripolyhydrolase | GTP + H2O => Guanosine + Inorganic triphosphate | cytosol | - | k141_124_3 | -
Ribonucleoside-diphosphate reductase (ADP) | ADP + Reduced thioredoxin => DADP + H2O + Oxidized thioredoxin | cytosol | 1.17.4.1 | k141_33_5 or k141_85_5 or k141_85_6 or (k141_33_5 and k141_85_6) | -
Deoxyadenylate kinase | ATP + DAMP <=> ADP + DADP | cytosol | 2.7.4.11, 2.7.4.13, 2.7.4.3 | k141_37_15 | -
Nucleoside-diphosphate kinase (ATP:dADP) | ATP + DADP <=> ADP + DATP | cytosol | 2.7.4.6 | k141_2_17 or k141_37_15 | -
DATP amine hydrolysis (spontaneous) | DATP + H2O + H+ => DITP(4-) + Ammonium | cytosol | - | none (spontaneous) | -
Nucleoside triphosphate pyrophosphorylase (ditp) | DITP(4-) + H2O => DIMP C10H12N4O7P + H+ + Diphosphate | cytosol | 3.6.1.-, 3.6.1.66 | k141_72_16 | -
5'-nucleotidase (dIMP) | DIMP C10H12N4O7P + H2O => Deoxyinosine + Phosphate | cytosol | - | k141_2_23 | -
Nucleoside triphosphate pyrophosphorylase (datp) | DATP + H2O => DAMP + H+ + Diphosphate | cytosol | 3.6.1.19, 3.6.1.9 | k141_4_7 | -
5'-nucleotidase (dAMP) | DAMP + H2O => Deoxyadenosine + Phosphate | cytosol | 3.1.3.5, 3.1.3.89 | k141_2_23 or k141_34_9 | -
Deoxyadenosine deaminase | Deoxyadenosine + H2O + H+ => Deoxyinosine + Ammonium | cytosol | 3.5.4.4 | k141_157_5 or k141_72_8 | -
Ribonucleoside-diphosphate reductase (GDP) | GDP + Reduced thioredoxin => DGDP + H2O + Oxidized thioredoxin | cytosol | 1.17.4.1 | k141_33_5 or k141_85_5 or k141_85_6 or (k141_33_5 and k141_85_6) | -
Deoxyguanylate kinase (dGMP:ATP) | ATP + DGMP <=> ADP + DGDP | cytosol | 2.7.4.12, 2.7.4.13, 2.7.4.8 | k141_33_17 | -
Nucleoside-diphosphate kinase (ATP:dGDP) | ATP + DGDP <=> ADP + DGTP | cytosol | 2.7.4.6 | k141_2_17 or k141_37_15 | -
Nucleoside triphosphate pyrophosphorylase (dgtp) | DGTP + H2O => DGMP + H+ + Diphosphate | cytosol | 3.6.1.-, 3.6.1.19, 3.6.1.9 | k141_229_89 or k141_4_7 | -
5'-nucleotidase (dGMP) | DGMP + H2O => Deoxyguanosine + Phosphate | cytosol | 3.1.3.5, 3.1.3.89 | k141_2_23 or k141_34_9 | -
Nucleoside triphosphate tripolyhydrolase | DGTP + H2O => Deoxyguanosine + Inorganic triphosphate | cytosol | 3.1.5.1 | k141_124_3 | -
Ribonucleoside-diphosphate reductase (UDP) | Reduced thioredoxin + UDP => DUDP + H2O + Oxidized thioredoxin | cytosol | 1.17.4.1 | k141_33_5 or k141_85_5 or k141_85_6 or (k141_33_5 and k141_85_6) | -
Ribonucleoside triphosphate reductase  ATP | ATP + Reduced thioredoxin => DATP + H2O + Oxidized thioredoxin | cytosol | 1.17.4.2 | k141_16_2 or k141_33_5 | -
Ribonucleoside-triphosphate reductase (ATP) (flavodoxin) | ATP + Flavodoxin (reduced) - obsolete => DATP + Flavodoxin (oxidized) - obsolete + H2O | cytosol | - | k141_7_34 | -
Ribonucleoside triphosphate reductase  GTP | GTP + Reduced thioredoxin => DGTP + H2O + Oxidized thioredoxin | cytosol | 1.17.4.2 | k141_16_2 or k141_33_5 | -
Ribonucleoside-triphosphate reductase (GTP) (flavodoxin) | Flavodoxin (reduced) - obsolete + GTP => DGTP + Flavodoxin (oxidized) - obsolete + H2O | cytosol | - | k141_7_34 | -